methylglyoxal degradation VI in Enterobacter hormaechei
Subsystem of Enterobacter-Hormaechei (paromita98/RECONSTRUCTION-OF-GENOME-SCALE-METABOLIC-MODEL), a genome-scale metabolic model of Enterobacter hormaechei. It holds 7 reactions and 13 genes.

1. 1,2-Ethanediol:NAD+ oxidoreductase, EC 1.1.1.77
   NAD + 1,2-Ethanediol <-> H+ + NADH + Glycolaldehyde  (cytosol)
   Genes: NZ_CP035385_1_2650316_2652928 or NZ_CP035385_1_4749087_4750220
   KEGG R01781; MetaNetX MNXR107167

2. Propane-1,2-diol:NAD+ oxidoreductase, EC 1.1.1.77
   NAD + 1,2-Propanediol <-> H+ + NADH + L-Lactaldehyde  (cytosol)
   Genes: NZ_CP035385_1_2650316_2652928 or NZ_CP035385_1_4749087_4750220
   KEGG R02257; MetaNetX MNXR107413

3. (S)-Propane-1,2-diol:NAD+ oxidoreductase, EC 1.1.1.77
   NAD + (2S)-propane-1,2-diol <-> H+ + NADH + L-Lactaldehyde  (cytosol)
   Genes: NZ_CP035385_1_2650316_2652928 or NZ_CP035385_1_4749087_4750220

4. (R)-Propane-1,2-diol:NAD+ oxidoreductase, EC 1.1.1.77
   NAD + (R)-1,2-Propanediol <-> H+ + NADH + D-Lactaldehyde  (cytosol)
   Genes: NZ_CP035385_1_2650316_2652928 or NZ_CP035385_1_4749087_4750220
   KEGG R03080; MetaNetX MNXR95713

5. (R)-Lactaldehyde:NAD+ 2-oxidoreductase, EC 1.2.1.47
   H2O + NAD + D-Lactaldehyde -> 2 H+ + NADH + D-Lactate  (cytosol)
   Genes: NZ_CP035385_1_1187028_1185559 or NZ_CP035385_1_2208877_2210373 or NZ_CP035385_1_2261572_2263008 or NZ_CP035385_1_2338123_2339532 or NZ_CP035385_1_2487326_2485905 or NZ_CP035385_1_3870163_3868730 or NZ_CP035385_1_4301117_4299681 or NZ_CP035385_1_4646031_4644496 or NZ_CP035385_1_571701_573122 or NZ_CP035385_1_590638_589175
   KEGG R01735; MetaNetX MNXR101019

6. (R)-Lactate:ferricytochrome-c 2-oxidoreductase, EC 1.1.2.4
   2 Cytochrome c3+ + D-Lactate -> 2 H+ + Pyruvate + 2 Cytochrome c2+  (cytosol)

7. (R)-Lactaldehyde:NAD+ oxidoreductase, EC 1.1.1.21, 1.1.1.139
   NAD + D-Lactaldehyde <-> H+ + NADH + 2-Oxopropanal  (cytosol)
   Genes: NZ_CP035385_1_4016296_4017114
   KEGG R02527; MetaNetX MNXR101008